Organism: Rattus norvegicus
Category: Metabolite Pathway / Metabolic

Summary
A triglyceride (TG, triacylglycerol, TAG, or triacylglyceride) is an ester derived from glycerol and three fatty acids. Triglycerides are the main constituents of body fat in humans and other animals, as well as vegetable fat. They are also present in the blood to enable the bidirectional transference of adipose fat and blood glucose from the liver, and are a major component of human skin oils (Wikipedia). De novo biosynthesis of triglycerides is also known as the phosphatidic acid pathway, and it is mainly associated with the liver and adipose tissue. All membrane-localized enzymes are coloured dark green in the image. First, dihydroxyacetone phosphate (or glycerone phosphate) from glycolysis is used by the cytosolic enzyme glycerol-3-phosphate dehydrogenase [NAD(+)] to synthesize sn-glycerol 3-phosphate. Second, the mitochondrial outer membrane enzyme glycerol-3-phosphate acyltransferase esterifies an acyl-group to the sn-1 position of sn-glycerol 3-phosphate to form 1-acyl-sn-glycerol 3-phosphate (lysophosphatidic acid or LPA). The next three steps are localized to the endoplasmic reticulum membrane. The enzyme 1-acyl-sn-glycerol-3-phosphate acyltransferase converts LPA into phosphatidic acid (1,2-diacyl-sn-glycerol 3-phosphate) by esterifying an acyl-group to the sn-2 position of the glycerol backbone. Next, magnesium-dependent phosphatidate phosphatase catalyzes the conversion of phosphatidic acid into diacylglycerol. Last, the enzyme diacylglycerol O-acyltransferase synthesizes triacylglycerol from diacylglycerol and a fatty acyl-CoA.

Proteins
Glycerol-3-phosphate dehydrogenase [NAD(+)] (Gpd1l, D3ZAP9); Glycerol-3-phosphate acyltransferase 2, mitochondrial (Gpat2, D3ZI76); 1-acylglycerol-3-phosphate O-acyltransferase 1; Lipin 2; Diacylglycerol O-acyltransferase 1 (Dgat1, Q9ERM3)

Metabolites
Coenzyme A; DG(20:0/18:0/0:0); Dihydroxyacetone phosphate; Eicosanoyl-CoA; Glycerol 3-phosphate; Hydrogen Ion; Isooctadecanoyl-CoA; LPA(20:0/0:0); NAD; NADH; PA(20:0/18:0); Phosphate; Stearoyl-CoA; TG(20:0/18:0/i-18:0); Water

Reactions
1. NADH + Dihydroxyacetone phosphate + Hydrogen Ion => NAD + Glycerol 3-phosphate; catalyst: Glycerol-3-phosphate dehydrogenase [NAD(+)], cytoplasmic (Gpd1l)
2. Eicosanoyl-CoA + Glycerol 3-phosphate => Coenzyme A + LPA(20:0/0:0); catalyst: Glycerol-3-phosphate acyltransferase 2, mitochondrial (Gpat2)
3. Transport: LPA(20:0/0:0) [Mitochondrial Outer Membrane] => LPA(20:0/0:0) [Endoplasmic Reticulum Membrane]
4. LPA(20:0/0:0) + Stearoyl-CoA => Coenzyme A + PA(20:0/18:0); catalyst: 1-acylglycerol-3-phosphate O-acyltransferase 1
5. Water + PA(20:0/18:0) => DG(20:0/18:0/0:0) + Phosphate; catalyst: Lipin 2
6. DG(20:0/18:0/0:0) + Isooctadecanoyl-CoA => Coenzyme A + TG(20:0/18:0/i-18:0); catalyst: Diacylglycerol O-acyltransferase (Dgat1)

Linked pathways
Glycolysis via Dihydroxyacetone phosphate

References
PMID 15057822, PMID 22673903

Pathway: De Novo Triacylglycerol Biosynthesis TG(20:0/18:0/i-18:0) (SMP0105492, PW106533)